Cardiolipin Biosynthesis CL(i-14:0/a-13:0/18:2(9Z,11Z)/i-17:0)[rac] (SMP0542697, PW573411)

Organism: Bos taurus
Category: Metabolite Pathway / Metabolic
Propagated by homology from SMP0358160

Description
Cardiolipin (CL) is an important component of the inner mitochondrial membrane where it constitutes about 20% of the total lipid composition. It is essential for the optimal function of numerous enzymes that are involved in mitochondrial energy metabolism (Wikipedia). Cardiolipin biosynthesis occurs mainly in the mitochondria, but there also exists an alternative synthesis route for CDP-diacylglycerol that takes place in the endoplasmic reticulum. This second route may supplement this pathway. All membrane-localized enzymes are coloured dark green in the image. First, dihydroxyacetone phosphate (or glycerone phosphate) from glycolysis is used by the cytosolic enzyme glycerol-3-phosphate dehydrogenase [NAD(+)] to synthesize sn-glycerol 3-phosphate. Second, the mitochondrial outer membrane enzyme glycerol-3-phosphate acyltransferase esterifies an acyl-group to the sn-1 position of sn-glycerol 3-phosphate to form 1-acyl-sn-glycerol 3-phosphate (lysophosphatidic acid or LPA). Third, the enzyme 1-acyl-sn-glycerol-3-phosphate acyltransferase converts LPA into phosphatidic acid (PA or 1,2-diacyl-sn-glycerol 3-phosphate) by esterifying an acyl-group to the sn-2 position of the glycerol backbone. PA is then transferred to the inner mitochondrial membrane to continue cardiolipin synthesis. Fourth, magnesium-dependent phosphatidate cytidylyltransferase catalyzes the conversion of PA into CDP-diacylglycerol. Fifth, CDP-diacylglycerol--glycerol-3-phosphate 3-phosphatidyltransferase synthesizes phosphatidylglycerophosphate (PGP). Sixth, phosphatidylglycerophosphatase and protein-tyrosine phosphatase dephosphorylates PGP to form phosphatidylglycerol (PG). Last, cardiolipin synthase catalyzes the synthesis of cardiolipin by transferring a phosphatidyl group from a second CDP-diacylglycerol to PG. It requires a divalent metal cation cofactor.

Reactions among these elements
1. Dihydroxyacetone phosphate + NADH => Glycerol 3-phosphate + NAD; catalyst: Glycerol-3-phosphate dehydrogenase [NAD(+)], cytoplasmic (GPD1)
2. Isotetradecanoyl-CoA + Glycerol 3-phosphate => Coenzyme A + LysoPA(i-14:0/0:0); catalyst: Glycerol-3-phosphate acyltransferase
3. LysoPA(i-14:0/0:0) + Anteisotridecanoyl-CoA => PA(i-14:0/a-13:0) + Coenzyme A; catalyst: 1-Acyl-sn-glycerol-3-phosphate acyltransferase epsilon
4. Cytidine triphosphate + PA(i-14:0/a-13:0) => Pyrophosphate + CDP-DG(i-14:0/a-13:0); catalyst: Phosphatidate cytidylyltransferase 2
5. CDP-DG(i-14:0/a-13:0) + Glycerol 3-phosphate => PGP(i-14:0/a-13:0) + Cytidine monophosphate; catalyst: CDP-diacylglycerol--glycerol-3-phosphate 3-phosphatidyltransferase, mitochondrial

Proteins
Glycerol-3-phosphate dehydrogenase [NAD(+)], cytoplasmic (GPD1, Q5EA88); Glycerol-3-phosphate dehydrogenase [NAD(+)], cytoplasmic (GPD1, Q2HJE6); Phosphatidate cytidylyltransferase 2 (CDS2, A0JNC1); CDP-diacylglycerol--glycerol-3-phosphate 3-phosphatidyltransferase, mitochondrial (PGS1, Q2KJ28); Glycerol-3-phosphate acyltransferase; 1-Acyl-sn-glycerol-3-phosphate acyltransferase epsilon; Phosphatidylglycerophosphatase and protein-tyrosine phosphatase 1; Cardiolipin synthase

Genes in the diagram
GPAM, AGPAT4, PTPMT1, CRLS1

Metabolites
Anteisotridecanoyl-CoA; CDP-DG(18:2(9Z,11Z)/i-17:0); CDP-DG(i-14:0/a-13:0); Coenzyme A; Cytidine monophosphate; Cytidine triphosphate; Dihydroxyacetone phosphate; Glycerol 3-phosphate; Hydrogen Ion; Isotetradecanoyl-CoA; LysoPA(i-14:0/0:0); NAD; NADH; PA(i-14:0/a-13:0); PG(16:0/16:0); PGP(i-14:0/a-13:0); Phosphate; Pyrophosphate; Water

References
PMID 16305752, PMID 16276094, PMID 19393038